One subsystem of BOFsensitivity_PA (jdtibochab/sensitivityAnalysis), a genome-scale metabolic model of an organism or community that the file does not name: 18 reactions and 18 genes.

1. O3-Acetyl-L-serine acetate-lyase (adding hydrogen sulfide), chloroplast, EC 2.5.1.47
   O-Acetyl-L-serine + Selenide ⇌ Acetate + 2 H+ + Selenocysteine  (chloroplast)
   Genes: (augustus_masked_Scaffold_13-abinit-gene-0.17) or (maker_Scaffold_1404-augustus-gene-0.24) or (maker_Scaffold_338-augustus-gene-0.67) or (maker_Scaffold_86-augustus-gene-0.117)

2. O-Acetylhomoserine succinate-lyase (adding cysteine), chloroplast, EC 2.5.1.48
   O-Acetyl-L-homoserine + Selenocysteine → Acetate + Selenocystathionine  (chloroplast)
   Genes: maker_Scaffold_1860-snap-gene-0.39

3. Selenocystathionine L-homocysteine-lyase (deaminating), chloroplast, EC 4.4.1.8
   H2O + Selenocystathionine → H+ + Ammonium + Pyruvate + Selenohomocysteine  (chloroplast)
   Genes: maker_Scaffold_875-augustus-gene-0.232

4. O-Phosphorylhomoserine succinate-lyase (adding cysteine), chloroplast, EC 2.5.1.48
   H+ + O-Phospho-L-homoserine + Selenocysteine → Phosphate + Selenocystathionine  (chloroplast)
   Genes: maker_Scaffold_1860-snap-gene-0.39

5. O-Succinyl-L-homoserine succinate-lyase (adding cysteine), chloroplast, EC 2.5.1.48
   Selenocysteine + O-Succinyl-L-homoserine → Selenocystathionine + Succinate  (chloroplast)
   Genes: maker_Scaffold_1860-snap-gene-0.39

6. Se-Adenosylselenohomocysteine hydrolase, EC 3.3.1.1
   H2O + Se-Adenosylselenohomocysteine ⇌ Adenosine + H+ + Selenohomocysteine  (cytosol)
   Genes: maker_Scaffold_1239-augustus-gene-0.42

7. Selenite:ferredoxin oxidoreductase, cytosol, EC 1.8.7.1
   6 Reduced ferredoxin + 6 H+ + Selenite → 6 Oxidized ferredoxin + 3 H2O + Selenide  (cytosol)
   Genes: (maker_Scaffold_261-augustus-gene-0.39 and augustus_masked_Scaffold_10-abinit-gene-0.1) or (maker_Scaffold_261-augustus-gene-0.39 and maker_Scaffold_1065-augustus-gene-0.34)

8. O3-Acetyl-L-serine acetate-lyase (adding hydrogen sulfide), cytosol, EC 2.5.1.47
   O-Acetyl-L-serine + Selenide ⇌ Acetate + 2 H+ + Selenocysteine  (cytosol)
   Genes: (maker_Scaffold_732-augustus-gene-0.46) or (augustus_masked_Scaffold_13-abinit-gene-0.17) or (maker_Scaffold_1404-augustus-gene-0.24) or (maker_Scaffold_338-augustus-gene-0.67) or (maker_Scaffold_86-augustus-gene-0.117)

9. O-Acetylhomoserine succinate-lyase (adding cysteine), cytosol, EC 2.5.1.48
   O-Acetyl-L-homoserine + Selenocysteine → Acetate + Selenocystathionine  (cytosol)
   Genes: maker_Scaffold_1860-snap-gene-0.39

10. Selenocystathionine L-homocysteine-lyase (deaminating), cytosol, EC 4.4.1.8
   H2O + Selenocystathionine → H+ + Ammonium + Pyruvate + Selenohomocysteine  (cytosol)
   Genes: maker_Scaffold_875-augustus-gene-0.232

11. O-Phosphorylhomoserine succinate-lyase (adding cysteine), cytosol, EC 2.5.1.48
   H+ + O-Phospho-L-homoserine + Selenocysteine → Phosphate + Selenocystathionine  (cytosol)
   Genes: maker_Scaffold_1860-snap-gene-0.39

12. Selenocysteine reductase, EC 4.4.1.16
   H+ + Pyridoxine phosphate + Selenocysteine → L-Alanine + Pyridoxal phosphate + Selenide  (cytosol)
   Genes: maker_Scaffold_116-augustus-gene-0.86

13. O-Succinyl-L-homoserine succinate-lyase (adding cysteine), cytosol, EC 2.5.1.48
   Selenocysteine + O-Succinyl-L-homoserine → Selenocystathionine + Succinate  (cytosol)
   Genes: maker_Scaffold_1860-snap-gene-0.39

14. Selenite:ferredoxin oxidoreductase, mitochondria, EC 1.8.7.1
   6 Reduced ferredoxin + 6 H+ + Selenite → 6 Oxidized ferredoxin + 3 H2O + Selenide  (mitochondrion)
   Genes: maker_Scaffold_261-augustus-gene-0.39 and augustus_masked_Scaffold_47-abinit-gene-0.6

15. O3-Acetyl-L-serine acetate-lyase (adding hydrogen sulfide), mitochondria, EC 2.5.1.47
   O-Acetyl-L-serine + Selenide ⇌ Acetate + 2 H+ + Selenocysteine  (mitochondrion)
   Genes: (augustus_masked_Scaffold_13-abinit-gene-0.17) or (maker_Scaffold_1404-augustus-gene-0.24) or (maker_Scaffold_338-augustus-gene-0.67) or (maker_Scaffold_86-augustus-gene-0.117)

16. selenide, water dikinase, EC 2.7.9.3
   ATP + H2O + Selenide → AMP + 2 H+ + Phosphate + Selenophosphate  (mitochondrion)
   Genes: (snap_masked_Scaffold_1272-abinit-gene-0.3) or (maker_Scaffold_1272-snap-gene-0.4)

17. Selenocysteine synthase, EC 2.9.1.1
   Selenophosphate + L-Seryl-tRNA(Sec) → Phosphate + L-Selenocysteinyl-tRNA(Sec)  (mitochondrion)
   Genes: maker_Scaffold_393-snap-gene-0.68

18. selenocysteine---tRNA ligase, EC 6.1.1.11
   ATP + L-Serine + tRNA(Sec) → AMP + H+ + Diphosphate + L-Seryl-tRNA(Sec)  (mitochondrion)
   Genes: (maker_Scaffold_792-snap-gene-0.34) or (maker_Scaffold_238-augustus-gene-0.41)

Genes: maker_Scaffold_1860-snap-gene-0.39, maker_Scaffold_732-augustus-gene-0.46, augustus_masked_Scaffold_13-abinit-gene-0.17, maker_Scaffold_1404-augustus-gene-0.24, maker_Scaffold_338-augustus-gene-0.67, maker_Scaffold_86-augustus-gene-0.117, maker_Scaffold_1239-augustus-gene-0.42, maker_Scaffold_116-augustus-gene-0.86, maker_Scaffold_875-augustus-gene-0.232, maker_Scaffold_261-augustus-gene-0.39, augustus_masked_Scaffold_10-abinit-gene-0.1, maker_Scaffold_1065-augustus-gene-0.34, augustus_masked_Scaffold_47-abinit-gene-0.6, maker_Scaffold_792-snap-gene-0.34, maker_Scaffold_238-augustus-gene-0.41, maker_Scaffold_393-snap-gene-0.68, snap_masked_Scaffold_1272-abinit-gene-0.3, maker_Scaffold_1272-snap-gene-0.4

Subsystem: Selenoamino acid metabolism